L-asparagine biosynthesis III (tRNA-dependent) in an organism or community that the file does not name
Subsystem of bin_022 (David-Lee86/min-com-choc), a genome-scale metabolic model of an organism or community that the file does not name. It holds 4 reactions and 1 gene.

- tRNAAsn + L-aspartate + ATP => an L-aspartyl-[tRNAAsn] + diphosphate + AMP in the cytosol. Aspartate--tRNA ligase, no gene assigned.
- ATP + an L-aspartyl-[tRNAAsn] => ADP + a 4-phosphooxy-L-aspartyl-[tRNAAsn] in the cytosol. RXN-20080, no gene assigned.
- a 4-phosphooxy-L-aspartyl-[tRNAAsn] + ammonia => an L-asparaginyl-[tRNAAsn] + phosphate in the cytosol. RXN-20081, no gene assigned.
- L-glutamine + H2O => L-glutamate + ammonia + H+ in the cytosol. L-Glutamine amidohydrolase, encoded by bin_022_contig46_182103_183059_-.